# Cardiolipin Biosynthesis CL(i-12:0/i-20:0/i-21:0/a-15:0) (SMP0053919, PW054827)

Organism: Homo sapiens
Category: Disease

## Description
Cardiolipin (CL) is an important component of the inner mitochondrial membrane where it constitutes about 20% of the total lipid composition. It is essential for the optimal function of numerous enzymes that are involved in mitochondrial energy metabolism. (Wikipedia) Cardiolipin biosynthesis occurs mainly in the mitochondria, but there also exists an alternative synthesis route for CDP-diacylglycerol that takes place in the endoplasmic reticulum. This second route may supplement this pathway. All membrane-localized enzymes are coloured dark green in the image. First, dihydroxyacetone phosphate (or glycerone phosphate) from glycolysis is used by the cytosolic enzyme glycerol-3-phosphate dehydrogenase [NAD(+)] to synthesize sn-glycerol 3-phosphate. Second, the mitochondrial outer membrane enzyme glycerol-3-phosphate acyltransferase esterifies an acyl-group to the sn-1 position of sn-glycerol 3-phosphate to form 1-acyl-sn-glycerol 3-phosphate (lysophosphatidic acid or LPA). Third, the enzyme 1-acyl-sn-glycerol-3-phosphate acyltransferase converts LPA into phosphatidic acid (PA or 1,2-diacyl-sn-glycerol 3-phosphate) by esterifying an acyl-group to the sn-2 position of the glycerol backbone. PA is then transferred to the inner mitochondrial membrane to continue cardiolipin synthesis. Fourth, magnesium-dependent phosphatidate cytidylyltransferase catalyzes the conversion of PA into CDP-diacylglycerol. Fifth, CDP-diacylglycerol--glycerol-3-phosphate 3-phosphatidyltransferase synthesizes phosphatidylglycerophosphate (PGP). Sixth, phosphatidylglycerophosphatase and protein-tyrosine phosphatase dephosphorylates PGP to form phosphatidylglycerol (PG). Last, cardiolipin synthase catalyzes the synthesis of cardiolipin by transferring a phosphatidyl group from a second CDP-diacylglycerol to PG. It requires a divalent metal cation cofactor. Newly synthesized cardiolipins undergo remodeling, a process carried out by the enzyme tafazzin. A mutated tafazzin gene disrupts this post-synthetic remodeling and causes Barth syndrome (BTHS), an X-linked human disease (PMID: 16973164). BTHS patients seem to lack acyl specificity and consequently, many potential cardiolipin species can exist (PMID: 16226238).

## Reactions
1. NADH + Dihydroxyacetone phosphate + Hydrogen Ion => NAD + Glycerol 3-phosphate; enzyme: Glycerol-3-phosphate dehydrogenase [NAD(+)], cytoplasmic (GPD1)
2. Isododecanoyl-CoA + Glycerol 3-phosphate => Coenzyme A + LPA(i-12:0/0:0); enzyme: Glycerol-3-phosphate acyltransferase 1, mitochondrial (GPAM)
3. LPA(i-12:0/0:0) + Isoeicosanoyl-CoA => Coenzyme A + PA(i-12:0/i-20:0); enzyme: 1-acyl-sn-glycerol-3-phosphate acyltransferase epsilon (AGPAT5)
4. Cytidine triphosphate + PA(i-12:0/i-20:0) => CDP-DG(i-12:0/i-20:0) + Pyrophosphate; enzyme: Phosphatidate cytidylyltransferase 2 (CDS2); EC 2.7.7.41
5. CDP-DG(i-12:0/i-20:0) + Glycerol 3-phosphate => Cytidine monophosphate + PGP(i-12:0/i-20:0); enzyme: CDP-diacylglycerol--glycerol-3-phosphate 3-phosphatidyltransferase, mitochondrial (PGS1); EC 2.7.8.5
6. Water + PGP(i-12:0/i-20:0) => Phosphate + PG(i-12:0/i-20:0); enzyme: Phosphatidylglycerophosphatase and protein-tyrosine phosphatase 1 (PTPMT1)
7. CDP-DG(i-21:0/a-15:0) + PG(i-12:0/i-20:0) => Cytidine monophosphate + CL(i-12:0/i-20:0/i-21:0/a-15:0); enzyme: Cardiolipin synthase (CRLS1)

## Linked pathways
Glycolysis via Dihydroxyacetone phosphate

## Proteins
Phosphatidate cytidylyltransferase 2 (CDS2, O95674); Cardiolipin synthase (CRLS1, Q9UJA2); CDP-diacylglycerol--glycerol-3-phosphate 3-phosphatidyltransferase, mitochondrial (PGS1, Q32NB8); Glycerol-3-phosphate acyltransferase 1, mitochondrial (GPAM, Q9HCL2); Glycerol-3-phosphate dehydrogenase [NAD(+)], cytoplasmic (GPD1, P21695); Phosphatidylglycerophosphatase and protein-tyrosine phosphatase 1 (PTPMT1, Q8WUK0); 1-acyl-sn-glycerol-3-phosphate acyltransferase epsilon (AGPAT5, Q9NUQ2)

## Metabolites
CDP-DG(i-12:0/i-20:0); CDP-DG(i-21:0/a-15:0); CL(i-12:0/i-20:0/i-21:0/a-15:0); Coenzyme A; Cytidine monophosphate; Cytidine triphosphate; Dihydroxyacetone phosphate; Glycerol 3-phosphate; Hydrogen Ion; Isododecanoyl-CoA; Isoeicosanoyl-CoA; LPA(i-12:0/0:0); NAD; NADH; PA(i-12:0/i-20:0); PG(i-12:0/i-20:0); PGP(i-12:0/i-20:0); Phosphate; Pyrophosphate; Water

## References
PMID 16678169, PMID 21173190, PMID 22409430, PMID 18238778, PMID 16460752, PMID 24549054, PMID 7772607, PMID 14702039, PMID 17974005